Achromobacter xylosoxidans GCA_003177325.1 (cristalzucsd/Achromobacter_xylosoxidans): Transport, Inner Membrane (part 1 of 2)
Organism: Achromobacter xylosoxidans
260 reactions and 218 genes.
The model file names no subsystems; reactions are grouped by the subsystem or pathway that their identifiers have in BiGG, VMH, KEGG or MetaCyc, so a group may be only a fragment of its pathway.

- Phosphoenolpyruvate [cytoplasm] + Sucrose [periplasm] → Pyruvate [cytoplasm] + Sucrose 6-phosphate [cytoplasm]. Sucrose transport via PEP:Pyr  (periplasm), encoded by G_PWV43281__46__1 [PWV43281.1].
- Pyruvate [periplasm] + H+ [periplasm] ⇌ H+ [cytoplasm] + Pyruvate [cytoplasm]. Pyruvate reversible transport via proton symport (periplasm), no gene assigned.
- ATP [cytoplasm] + H2O [cytoplasm] + Taurine [periplasm] → H+ [cytoplasm] + ADP [cytoplasm] + Phosphate [cytoplasm] + Taurine [cytoplasm]. Taurine transport via ABC system (periplasm) (EC 3.6.3.36), encoded by G_PWV39223__46__1 [PWV39223.1] or G_PWV39221__46__1 [PWV39221.1] or G_PWV42156__46__1 [PWV42156.1] or G_PWV43520__46__1 [PWV43520.1] or G_PWV43521__46__1 [PWV43521.1].
- H+ [periplasm] + 2-Oxoglutarate [periplasm] ⇌ 2-Oxoglutarate [cytoplasm] + H+ [cytoplasm]. 2-oxoglutarate reversible transport via symport (periplasm), encoded by G_PWV42553__46__1 [PWV42553.1] or G_PWV42553__46__1 [PWV42553.1] or G_PWV42042__46__1 [PWV42042.1].
- Phosphoenolpyruvate [cytoplasm] + Trehalose [periplasm] → Alpha,alpha'-Trehalose 6-phosphate [cytoplasm] + Pyruvate [cytoplasm]. Trehalose transport via PEP:Pyr PTS (periplasm) (EC 2.7.1.69), encoded by G_PWV39404__46__1 [PWV39404.1].
- L-Valine [periplasm] + ATP [cytoplasm] + H2O [cytoplasm] → H+ [cytoplasm] + ADP [cytoplasm] + Phosphate [cytoplasm] + L-Valine [cytoplasm]. L-valine transport via ABC system (periplasm), encoded by (G_PWV42988__46__1 [PWV42988.1] or G_PWV40335__46__1 [PWV40335.1] or G_PWV40335__46__1 [PWV40335.1] or G_PWV39159__46__1 [PWV39159.1] or G_PWV42627__46__1 [PWV42627.1] or G_PWV38602__46__1 [PWV38602.1] or G_PWV39038__46__1 [PWV39038.1]) and (G_PWV40334__46__1 [PWV40334.1] or G_PWV39158__46__1 [PWV39158.1] or G_PWV42626__46__1 [PWV42626.1] or G_PWV40063__46__1 [PWV40063.1] or G_PWV38603__46__1 [PWV38603.1] or G_PWV39037__46__1 [PWV39037.1]) and (G_PWV40333__46__1 [PWV40333.1] or G_PWV42625__46__1 [PWV42625.1] or G_PWV38604__46__1 [PWV38604.1]) and (G_PWV40332__46__1 [PWV40332.1] or G_PWV42624__46__1 [PWV42624.1] or G_PWV38605__46__1 [PWV38605.1]) and (G_PWV40331__46__1 [PWV40331.1] or G_PWV40320__46__1 [PWV40320.1]).
- H+ [periplasm] + Acetoacetate [periplasm] ⇌ H+ [cytoplasm] + Acetoacetate [cytoplasm]. Acetoacetate transport via proton symport  (periplasm), encoded by G_PWV38586__46__1 [PWV38586.1].
- Phosphoenolpyruvate [cytoplasm] + N-Acetyl-D-mannosamine [periplasm] → N-Acetyl-D-mannosamine 6-phosphate [cytoplasm] + Pyruvate [cytoplasm]. N-acetyl-D-mannosamine transport via PTS  (periplasm), no gene assigned.
- Sodium [periplasm] + Acetate [periplasm] → Acetate [cytoplasm] + Sodium [cytoplasm]. Na+/Acetate symport (periplasm), encoded by G_PWV41019__46__1 [PWV41019.1].
- H+ [periplasm] + Acetate [periplasm] ⇌ Acetate [cytoplasm] + H+ [cytoplasm]. Acetate reversible transport via proton symport (periplasm), encoded by G_PWV40742__46__1 [PWV40742.1].
- H+ [periplasm] + Adenine [periplasm] ⇌ H+ [cytoplasm] + Adenine [cytoplasm]. Adenine transport via proton symport (reversible) (periplasm), encoded by G_PWV38146__46__1 [PWV38146.1] or G_PWV39356__46__1 [PWV39356.1] or G_PWV39356__46__1 [PWV39356.1].
- CO2 [periplasm] ⇌ CO2 [cytoplasm]. CO2 transporter via diffusion (periplasm), spontaneous (no gene).
- ATP [cytoplasm] + H2O [cytoplasm] + L-Alanine [periplasm] → H+ [cytoplasm] + ADP [cytoplasm] + Phosphate [cytoplasm] + L-Alanine [cytoplasm]. L-alanine transport via ABC system (periplasm), encoded by (G_PWV42988__46__1 [PWV42988.1] or G_PWV40335__46__1 [PWV40335.1] or G_PWV40335__46__1 [PWV40335.1] or G_PWV39159__46__1 [PWV39159.1] or G_PWV42627__46__1 [PWV42627.1] or G_PWV38602__46__1 [PWV38602.1] or G_PWV39038__46__1 [PWV39038.1]) and (G_PWV40334__46__1 [PWV40334.1] or G_PWV39158__46__1 [PWV39158.1] or G_PWV42626__46__1 [PWV42626.1] or G_PWV40063__46__1 [PWV40063.1] or G_PWV38603__46__1 [PWV38603.1] or G_PWV39037__46__1 [PWV39037.1]) and (G_PWV40333__46__1 [PWV40333.1] or G_PWV42625__46__1 [PWV42625.1] or G_PWV38604__46__1 [PWV38604.1]) and (G_PWV40332__46__1 [PWV40332.1] or G_PWV42624__46__1 [PWV42624.1] or G_PWV38605__46__1 [PWV38605.1]) and (G_PWV40331__46__1 [PWV40331.1] or G_PWV40320__46__1 [PWV40320.1]).
- H+ [periplasm] + L-Aspartate [periplasm] → H+ [cytoplasm] + L-Aspartate [cytoplasm]. L-aspartate transport in via proton symport (periplasm), encoded by G_PWV41536__46__1 [PWV41536.1].
- L-Aspartate [periplasm] ⇌ L-Aspartate [cytoplasm]. L-aspartate uptake via facillitated diffusion, encoded by G_PWV40064__46__1 [PWV40064.1].
- Guanine [periplasm] ⇌ Guanine [cytoplasm]. Guanine transport via diffusion (periplasm), encoded by G_PWV39356__46__1 [PWV39356.1].
- 2 H+ [periplasm] + L-Aspartate [periplasm] → 2 H+ [cytoplasm] + L-Aspartate [cytoplasm]. Aspartate transport via proton symport (2 H) (periplasm), encoded by G_PWV41536__46__1 [PWV41536.1].
- Hypoxanthine [periplasm] ⇌ Hypoxanthine [cytoplasm]. Hypoxanthine transport (periplasm), encoded by G_PWV39356__46__1 [PWV39356.1].
- Nicotinate [periplasm] → Nicotinate [cytoplasm]. Nicotinic acid uptake (periplasm), no gene assigned.
- Gamma-butyrobetaine [cytoplasm] + L-Carnitine [periplasm] → Gamma-butyrobetaine [periplasm] + L-Carnitine [cytoplasm]. Carnitine/butyrobetaine antiporter (periplasm), encoded by G_PWV41902__46__1 [PWV41902.1].
- Fumarate [periplasm] + 2 H+ [periplasm] → 2 H+ [cytoplasm] + Fumarate [cytoplasm]. Fumarate transport via proton symport (2 H) (periplasm), encoded by G_PWV41536__46__1 [PWV41536.1].
- Fumarate [periplasm] ⇌ Fumarate [cytoplasm]. Fumarate transport via diffusion in (periplasm), encoded by G_PWV40064__46__1 [PWV40064.1].
- Fumarate [periplasm] + Succinate [cytoplasm] ⇌ Succinate [periplasm] + Fumarate [cytoplasm]. Succinate:fumarate antiporter (periplasm), no gene assigned.
- 2 H+ [periplasm] + Succinate [periplasm] → 2 H+ [cytoplasm] + Succinate [cytoplasm]. Succinate transport via proton symport (2 H) (periplasm), encoded by G_PWV41536__46__1 [PWV41536.1] or G_PWV40696__46__1 [PWV40696.1].
- L-tartrate [periplasm] + Succinate [cytoplasm] ⇌ L-tartrate [cytoplasm] + Succinate [periplasm]. Tartrate/succinate antiporter (periplasm), encoded by G_PWV41972__46__1 [PWV41972.1].
- L-Malate [periplasm] + Succinate [cytoplasm] ⇌ Succinate [periplasm] + L-Malate [cytoplasm]. Succinate:malate antiporter (periplasm), no gene assigned.
- Succinate [periplasm] ⇌ Succinate [cytoplasm]. Succinate transport via diffusion in (periplasm), encoded by G_PWV40064__46__1 [PWV40064.1].
- Citrate [periplasm] + Succinate [cytoplasm] → Succinate [periplasm] + Citrate [cytoplasm]. Citrate transport via succinate antiport (periplasm), encoded by G_PWV41972__46__1 [PWV41972.1].
- H+ [periplasm] + Cytosine [periplasm] → H+ [cytoplasm] + Cytosine [cytoplasm]. Cytosine transport in via proton symport (periplasm), no gene assigned.
- Acetaldehyde [periplasm] ⇌ Acetaldehyde [cytoplasm]. Acetaldehyde reversible transport (periplasm), spontaneous (no gene).
- H+ [periplasm] + 2-Dehydro-3-deoxy-D-gluconate [periplasm] ⇌ 2-Dehydro-3-deoxy-D-gluconate [cytoplasm] + H+ [cytoplasm]. 2-dehydro-3-deoxy-D-gluconate transport via proton symport, reversible (periplasm), encoded by G_PWV41265__46__1 [PWV41265.1].
- ATP [cytoplasm] + Butanesulfonate [periplasm] + H2O [cytoplasm] → H+ [cytoplasm] + ADP [cytoplasm] + Phosphate [cytoplasm] + Butanesulfonate [cytoplasm]. Butanesulfonate transport via ABC system (periplasm), encoded by (G_PWV41726__46__1 [PWV41726.1] and G_PWV41731__46__1 [PWV41731.1] and G_PWV41733__46__1 [PWV41733.1]) or (G_PWV39223__46__1 [PWV39223.1] and G_PWV39221__46__1 [PWV39221.1] and (G_PWV39222__46__1 [PWV39222.1] or G_PWV39222__46__1 [PWV39222.1])).
- H+ [periplasm] + Butyrate (n-C4:0) [periplasm] ⇌ H+ [cytoplasm] + Butyrate (n-C4:0) [cytoplasm]. Butyrate transport via proton symport, reversible (periplasm), encoded by G_PWV38586__46__1 [PWV38586.1].
- H+ [periplasm] + Enterochelin [cytoplasm] → H+ [cytoplasm] + Enterochelin [periplasm]. Enterochelin transport (secretion), encoded by G_PWV38321__46__1 [PWV38321.1].
- L-Carnitine [periplasm] + D-Carnitine [cytoplasm] → D-Carnitine [periplasm] + L-Carnitine [cytoplasm]. L-carnitine/D-carnitine antiporter (periplasm), encoded by G_PWV41902__46__1 [PWV41902.1].
- H+ [periplasm] + Phenylacetaldehyde [periplasm] ⇌ H+ [cytoplasm] + Phenylacetaldehyde [cytoplasm]. Phenylacetaldehyde reversible transport via proton symport (periplasm), no gene assigned.
- Isethionic acid [periplasm] + ATP [cytoplasm] + H2O [cytoplasm] → H+ [cytoplasm] + ADP [cytoplasm] + Phosphate [cytoplasm] + Isethionic acid [cytoplasm]. Isethionate transport via ABC system (periplasm), encoded by (G_PWV39223__46__1 [PWV39223.1] and G_PWV39221__46__1 [PWV39221.1] and (G_PWV39222__46__1 [PWV39222.1] or G_PWV39222__46__1 [PWV39222.1])) or (G_PWV41726__46__1 [PWV41726.1] and G_PWV41731__46__1 [PWV41731.1] and G_PWV41733__46__1 [PWV41733.1]) or G_PWV43520__46__1 [PWV43520.1].
- Sodium [periplasm] + Myo-Inositol [periplasm] → Myo-Inositol [cytoplasm] + Sodium [cytoplasm]. Na+/myo-inositol symporter (periplasm), no gene assigned.
- Formaldehyde [periplasm] ⇌ Formaldehyde [cytoplasm]. Formaldehyde transport via diffusion (periplasm), spontaneous (no gene).
- H+ [periplasm] + L-Lactate [periplasm] ⇌ H+ [cytoplasm] + L-Lactate [cytoplasm]. L-lactate reversible transport via proton symport (periplasm), no gene assigned.
- 2 H+ [periplasm] + L-Malate [periplasm] → 2 H+ [cytoplasm] + L-Malate [cytoplasm]. Malate transport via proton symport (2 H) (periplasm), encoded by G_PWV41536__46__1 [PWV41536.1].
- 3 H+ [periplasm] + L-Malate [periplasm] → 3 H+ [cytoplasm] + L-Malate [cytoplasm]. Malate transport via proton symport (3 H) (periplasm), encoded by G_PWV39108__46__1 [PWV39108.1] or G_PWV42023__46__1 [PWV42023.1] or G_PWV39136__46__1 [PWV39136.1] or G_PWV42502__46__1 [PWV42502.1] or G_PWV39242__46__1 [PWV39242.1].
- NMN [periplasm] → NMN [cytoplasm]. NMN permease (periplasm), encoded by G_PWV38068__46__1 [PWV38068.1] or G_PWV42890__46__1 [PWV42890.1].
- (R)-Pantothenate [periplasm] + Sodium [periplasm] → (R)-Pantothenate [cytoplasm] + Sodium [cytoplasm]. Pantothenate sodium symporter (periplasm), no gene assigned.
- ATP [cytoplasm] + H2O [cytoplasm] + D-Methionine [periplasm] → H+ [cytoplasm] + D-Methionine [cytoplasm] + ADP [cytoplasm] + Phosphate [cytoplasm]. D-methionine transport via ABC system (periplasm), encoded by ((G_PWV41735__46__1 [PWV41735.1] or G_PWV41727__46__1 [PWV41727.1] or G_PWV39945__46__1 [PWV39945.1] or G_PWV40349__46__1 [PWV40349.1] or G_PWV38815__46__1 [PWV38815.1] or G_PWV39057__46__1 [PWV39057.1] or G_PWV41968__46__1 [PWV41968.1]) and (G_PWV41729__46__1 [PWV41729.1] or G_PWV39947__46__1 [PWV39947.1] or G_PWV39947__46__1 [PWV39947.1])) or G_PWV41728__46__1 [PWV41728.1] or G_PWV39946__46__1 [PWV39946.1] or G_PWV38813__46__1 [PWV38813.1].
- H+ [periplasm] + L-Idonate [periplasm] ⇌ H+ [cytoplasm] + L-Idonate [cytoplasm]. L-idonate transport via proton symport, reversible (periplasm) (EC 3.6.3), encoded by G_PWV42354__46__1 [PWV42354.1].
- ATP [cytoplasm] + L-Isoleucine [periplasm] + H2O [cytoplasm] → H+ [cytoplasm] + ADP [cytoplasm] + Phosphate [cytoplasm] + L-Isoleucine [cytoplasm]. L-isoleucine transport via ABC system (periplasm), encoded by (G_PWV42988__46__1 [PWV42988.1] or G_PWV40335__46__1 [PWV40335.1] or G_PWV40335__46__1 [PWV40335.1] or G_PWV39159__46__1 [PWV39159.1] or G_PWV42627__46__1 [PWV42627.1] or G_PWV38602__46__1 [PWV38602.1] or G_PWV39038__46__1 [PWV39038.1]) and (G_PWV40334__46__1 [PWV40334.1] or G_PWV39158__46__1 [PWV39158.1] or G_PWV42626__46__1 [PWV42626.1] or G_PWV40063__46__1 [PWV40063.1] or G_PWV38603__46__1 [PWV38603.1] or G_PWV39037__46__1 [PWV39037.1]) and (G_PWV40333__46__1 [PWV40333.1] or G_PWV42625__46__1 [PWV42625.1] or G_PWV38604__46__1 [PWV38604.1]) and (G_PWV40332__46__1 [PWV40332.1] or G_PWV42624__46__1 [PWV42624.1] or G_PWV38605__46__1 [PWV38605.1]) and (G_PWV40331__46__1 [PWV40331.1] or G_PWV40320__46__1 [PWV40320.1]).
- ATP [cytoplasm] + L-Proline [periplasm] + H2O [cytoplasm] → H+ [cytoplasm] + ADP [cytoplasm] + Phosphate [cytoplasm] + L-Proline [cytoplasm]. L-proline transport via ABC system (periplasm), encoded by G_PWV40054__46__1 [PWV40054.1] and G_PWV40055__46__1 [PWV40055.1].
- Putrescine [periplasm] + ATP [cytoplasm] + H2O [cytoplasm] → H+ [cytoplasm] + ADP [cytoplasm] + Phosphate [cytoplasm] + Putrescine [cytoplasm]. Putrescine transport via ABC system (periplasm) (EC 3.6.3.31), encoded by (G_PWV39011__46__1 [PWV39011.1] and G_PWV39010__46__1 [PWV39010.1] and G_PWV39012__46__1 [PWV39012.1] and G_PWV39009__46__1 [PWV39009.1]) or (G_PWV38728__46__1 [PWV38728.1] and (G_PWV38727__46__1 [PWV38727.1] or G_PWV38034__46__1 [PWV38034.1]) and G_PWV38725__46__1 [PWV38725.1] and G_PWV38726__46__1 [PWV38726.1]).
- Putrescine [periplasm] + Ornithine [cytoplasm] ⇌ Ornithine [periplasm] + Putrescine [cytoplasm]. Putrescine/ornithine antiporter (periplasm), encoded by G_PWV38493__46__1 [PWV38493.1].
- ATP [cytoplasm] + Ornithine [periplasm] + H2O [cytoplasm] → H+ [cytoplasm] + ADP [cytoplasm] + Phosphate [cytoplasm] + Ornithine [cytoplasm]. Ornithine transport via ABC system (periplasm) (EC 3.6.3.21), encoded by G_PWV42643__46__1 [PWV42643.1] and G_PWV38784__46__1 [PWV38784.1] and G_PWV38761__46__1 [PWV38761.1].
- ATP [cytoplasm] + L-Carnitine [periplasm] + H2O [cytoplasm] → H+ [cytoplasm] + ADP [cytoplasm] + Phosphate [cytoplasm] + L-Carnitine [cytoplasm]. L-carnitine transport via ABC system (periplasm), encoded by G_PWV40054__46__1 [PWV40054.1] and G_PWV40055__46__1 [PWV40055.1].
- Crotonobetaine [periplasm] + ATP [cytoplasm] + H2O [cytoplasm] → H+ [cytoplasm] + Crotonobetaine [cytoplasm] + ADP [cytoplasm] + Phosphate [cytoplasm]. Crotonobetaine transport via ABC system (periplasm), encoded by (G_PWV40056__46__1 [PWV40056.1] or G_PWV41843__46__1 [PWV41843.1]) and G_PWV40054__46__1 [PWV40054.1].
- H+ [periplasm] + D-Fructuronate [periplasm] ⇌ H+ [cytoplasm] + D-Fructuronate [cytoplasm]. D-fructuronate transport via proton symport, reversible (periplasm), encoded by G_PWV42354__46__1 [PWV42354.1].
- H+ [periplasm] + S-Methyl-L-methionine [periplasm] → H+ [cytoplasm] + S-Methyl-L-methionine [cytoplasm]. S-methylmethionine permease (periplasm), encoded by G_PWV39181__46__1 [PWV39181.1].
- Sodium [periplasm] + Glycolate [periplasm] → Glycolate [cytoplasm] + Sodium [cytoplasm]. Glycolate transport via sodium symport (periplasm), encoded by G_PWV41019__46__1 [PWV41019.1].
- H+ [periplasm] + Glycolate [periplasm] ⇌ H+ [cytoplasm] + Glycolate [cytoplasm]. Glycolate transport via proton symport, reversible (periplasm), no gene assigned.
- Glycerol [cytoplasm] ⇌ Glycerol [periplasm]. Glycerol transport via channel (periplasm), no gene assigned.
- H2O [periplasm] ⇌ H2O [cytoplasm]. H2O transport via diffusion (periplasm), encoded by G_PWV42681__46__1 [PWV42681.1].
- ATP [cytoplasm] + L-Glutamine [periplasm] + H2O [cytoplasm] → H+ [cytoplasm] + ADP [cytoplasm] + Phosphate [cytoplasm] + L-Glutamine [cytoplasm]. L-glutamine transport via ABC system (periplasm) (EC 3.6.3.21), encoded by G_PWV39169__46__1 [PWV39169.1] and G_PWV39170__46__1 [PWV39170.1] and G_PWV39168__46__1 [PWV39168.1].
- H+ [periplasm] + L-Glutamate [periplasm] ⇌ H+ [cytoplasm] + L-Glutamate [cytoplasm]. L-glutamate transport via proton symport, reversible (periplasm), encoded by G_PWV41536__46__1 [PWV41536.1].
- 4-Aminobutanoate [cytoplasm] + L-Glutamate [periplasm] ⇌ 4-Aminobutanoate [periplasm] + L-Glutamate [cytoplasm]. 4-aminobutyrate/glutamate antiport (periplasm), encoded by G_PWV38766__46__1 [PWV38766.1].
- H+ [periplasm] + 4-Aminobutanoate [periplasm] → H+ [cytoplasm] + 4-Aminobutanoate [cytoplasm]. 4-aminobutyrate transport in via proton symport (periplasm), encoded by G_PWV37696__46__1 [PWV37696.1].
- Sodium [periplasm] + L-Glutamate [periplasm] → L-Glutamate [cytoplasm] + Sodium [cytoplasm]. Na+/glutamate symport (periplasm), encoded by G_PWV39280__46__1 [PWV39280.1].
- D-Glyceraldehyde [periplasm] ⇌ D-Glyceraldehyde [cytoplasm]. Glyceraldehyde facilitated diffusion (periplasm), encoded by G_PWV42681__46__1 [PWV42681.1].
- H+ [periplasm] + D-Galacturonate [periplasm] ⇌ H+ [cytoplasm] + D-Galacturonate [cytoplasm]. D-galacturonate transport via proton symport, reversible (periplasm), encoded by G_PWV39540__46__1 [PWV39540.1] or G_PWV43070__46__1 [PWV43070.1].
- H+ [periplasm] + D-Gluconate [periplasm] ⇌ H+ [cytoplasm] + D-Gluconate [cytoplasm]. D-gluconate transport via proton symport, reversible (periplasm), encoded by G_PWV42354__46__1 [PWV42354.1].
- Urea [periplasm] ⇌ Urea [cytoplasm]. Urea transport via facilitate diffusion (periplasm), encoded by G_PWV39216__46__1 [PWV39216.1].
- H+ [periplasm] + Xanthine [periplasm] → H+ [cytoplasm] + Xanthine [cytoplasm]. Xanthine transport in via proton symport (periplasm), encoded by G_PWV38146__46__1 [PWV38146.1].
- H+ [periplasm] + D-Glucuronate [periplasm] ⇌ H+ [cytoplasm] + D-Glucuronate [cytoplasm]. D-glucuronate transport via proton symport, reversible (periplasm), encoded by G_PWV41265__46__1 [PWV41265.1].
- H+ [periplasm] + Guanine [periplasm] → H+ [cytoplasm] + Guanine [cytoplasm]. Guanine transport in via proton symport (periplasm), encoded by G_PWV38146__46__1 [PWV38146.1].
- Hydrogen sulfide [cytoplasm] → Hydrogen sulfide [periplasm]. H2s transport (periplasm), spontaneous (no gene).
- H+ [periplasm] + L-Homoserine [cytoplasm] → H+ [cytoplasm] + L-Homoserine [periplasm]. L-homoserineserine efflux via proton symport, encoded by G_PWV39067__46__1 [PWV39067.1] or G_PWV39064__46__1 [PWV39064.1] or G_PWV38315__46__1 [PWV38315.1] or G_PWV42309__46__1 [PWV42309.1] or G_PWV42338__46__1 [PWV42338.1] or G_PWV39296__46__1 [PWV39296.1] or G_PWV40203__46__1 [PWV40203.1] or G_PWV42137__46__1 [PWV42137.1] or G_PWV38454__46__1 [PWV38454.1] or G_PWV39064__46__1 [PWV39064.1] or G_PWV38529__46__1 [PWV38529.1] or G_PWV38529__46__1 [PWV38529.1].
- O-Acetyl-L-serine [cytoplasm] → O-Acetyl-L-serine [periplasm]. O-Acetyl-L-serine export via facilitated transport, encoded by G_PWV39296__46__1 [PWV39296.1] or G_PWV41081__46__1 [PWV41081.1].
- Phosphatidylglycerol (dihexadec-9-enoyl, n-C16:1) [cytoplasm] + ATP [cytoplasm] + H2O [cytoplasm] → H+ [cytoplasm] + ADP [cytoplasm] + Phosphate [cytoplasm] + Phosphatidylglycerol (dihexadec-9-enoyl, n-C16:1) [periplasm]. Phosphatidylglycerol transport via ABC system (n-C16:1, periplasm), encoded by G_PWV38987__46__1 [PWV38987.1].
- ATP [cytoplasm] + H2O [cytoplasm] + Phosphatidylglycerophosphate (didodecanoyl, n-C12:0) [cytoplasm] → H+ [cytoplasm] + ADP [cytoplasm] + Phosphate [cytoplasm] + Phosphatidylglycerophosphate (didodecanoyl, n-C12:0) [periplasm]. Phosphatidylglycerophosphate transport via ABC system (n-C12:0, periplasm), encoded by G_PWV38987__46__1 [PWV38987.1].
- ATP [cytoplasm] + Phosphatidylglycerophosphate (dihexadec-9-enoyl, n-C16:1) [cytoplasm] + H2O [cytoplasm] → H+ [cytoplasm] + ADP [cytoplasm] + Phosphate [cytoplasm] + Phosphatidylglycerophosphate (dihexadec-9-enoyl, n-C16:1) [periplasm]. Phosphatidylglycerophosphate transport via ABC system (n-C16:1, periplasm), encoded by G_PWV38987__46__1 [PWV38987.1].
- ATP [cytoplasm] + H2O [cytoplasm] + Phosphatidylglycerophosphate (dioctadec-11-enoyl, n-C18:1) [cytoplasm] → H+ [cytoplasm] + ADP [cytoplasm] + Phosphate [cytoplasm] + Phosphatidylglycerophosphate (dioctadec-11-enoyl, n-C18:1) [periplasm]. Phosphatidylglycerophosphate transport via ABC system (n-C18:1, periplasm), encoded by G_PWV38987__46__1 [PWV38987.1].
- ATP [cytoplasm] + H2O [cytoplasm] + 1,2-didodecanoyl-sn-glycerol 3-phosphate [cytoplasm] → H+ [cytoplasm] + ADP [cytoplasm] + Phosphate [cytoplasm] + 1,2-didodecanoyl-sn-glycerol 3-phosphate [periplasm]. Phosphatidate transport via ABC system (n-C12:0, periplasm), encoded by G_PWV38987__46__1 [PWV38987.1].
- 1,2-dihexadecanoyl-sn-glycerol 3-phosphate [cytoplasm] + ATP [cytoplasm] + H2O [cytoplasm] → H+ [cytoplasm] + ADP [cytoplasm] + Phosphate [cytoplasm] + 1,2-dihexadecanoyl-sn-glycerol 3-phosphate [periplasm]. Phosphatidate transport via ABC system (n-C16:0, periplasm), encoded by G_PWV38987__46__1 [PWV38987.1].
- H+ [periplasm] + Hexanoate (n-C6:0) [periplasm] ⇌ H+ [cytoplasm] + Hexanoate (n-C6:0) [cytoplasm]. Hexanoate transport via proton symport, reversible (periplasm), encoded by G_PWV38586__46__1 [PWV38586.1].
- Sn-Glycero-3-phosphoethanolamine [periplasm] + ATP [cytoplasm] + H2O [cytoplasm] → H+ [cytoplasm] + ADP [cytoplasm] + Phosphate [cytoplasm] + Sn-Glycero-3-phosphoethanolamine [cytoplasm]. Sn-glycerol-3-phosphoethanolamine transport via ABC system (periplasm), encoded by (G_PWV42321__46__1 [PWV42321.1] or G_PWV40328__46__1 [PWV40328.1]) and (G_PWV42322__46__1 [PWV42322.1] or G_PWV40325__46__1 [PWV40325.1]) and G_PWV40326__46__1 [PWV40326.1] and G_PWV40327__46__1 [PWV40327.1].
- ATP [cytoplasm] + Sn-Glycero-3-phosphocholine [periplasm] + H2O [cytoplasm] → H+ [cytoplasm] + Sn-Glycero-3-phosphocholine [cytoplasm] + ADP [cytoplasm] + Phosphate [cytoplasm]. Sn-glycerol-3-phosphocholine transport via ABC system (periplasm), encoded by (G_PWV42321__46__1 [PWV42321.1] or G_PWV40328__46__1 [PWV40328.1]) and (G_PWV42322__46__1 [PWV42322.1] or G_PWV40325__46__1 [PWV40325.1]) and G_PWV40326__46__1 [PWV40326.1] and G_PWV40327__46__1 [PWV40327.1].
- 1,2-dioctadec-11-enoyl-sn-glycerol 3-phosphate [cytoplasm] + ATP [cytoplasm] + H2O [cytoplasm] → H+ [cytoplasm] + ADP [cytoplasm] + Phosphate [cytoplasm] + 1,2-dioctadec-11-enoyl-sn-glycerol 3-phosphate [periplasm]. Phosphatidate transport via ABC system (n-C18:1, periplasm), encoded by G_PWV38987__46__1 [PWV38987.1].
- ATP [cytoplasm] + Phosphatidylglycerol (dihexadecanoyl, n-C16:0) [cytoplasm] + H2O [cytoplasm] → H+ [cytoplasm] + ADP [cytoplasm] + Phosphate [cytoplasm] + Phosphatidylglycerol (dihexadecanoyl, n-C16:0) [periplasm]. Phosphatidylglycerol transport via ABC system (n-C16:0, periplasm), encoded by G_PWV38987__46__1 [PWV38987.1].
- ATP [cytoplasm] + Phosphatidylglycerophosphate (ditetradecanoyl, n-C14:0) [cytoplasm] + H2O [cytoplasm] → H+ [cytoplasm] + ADP [cytoplasm] + Phosphate [cytoplasm] + Phosphatidylglycerophosphate (ditetradecanoyl, n-C14:0) [periplasm]. Phosphatidylglycerophosphate transport via ABC system (n-C14:0, periplasm), encoded by G_PWV38987__46__1 [PWV38987.1].
- Hydrogen [periplasm] ⇌ Hydrogen [cytoplasm]. Hydrogen transport diffusion (periplasm), spontaneous (no gene).
- ATP [cytoplasm] + H2O [cytoplasm] + KDO(2)-lipid IV(A) [cytoplasm] → H+ [cytoplasm] + ADP [cytoplasm] + Phosphate [cytoplasm] + KDO(2)-lipid IV(A) [periplasm]. KDO(2)-lipid IV A transport via ABC system (periplasm), encoded by G_PWV38987__46__1 [PWV38987.1].
- ATP [cytoplasm] + Phosphatidylethanolamine (ditetradec-7-enoyl, n-C14:1) [cytoplasm] + H2O [cytoplasm] → H+ [cytoplasm] + ADP [cytoplasm] + Phosphate [cytoplasm] + Phosphatidylethanolamine (ditetradec-7-enoyl, n-C14:1) [periplasm]. Phosphatidylethanolamine transport via ABC system (n-C14:1, periplasm), encoded by G_PWV38987__46__1 [PWV38987.1].
- ATP [cytoplasm] + Phosphatidylethanolamine (dihexadecanoyl, n-C16:0) [cytoplasm] + H2O [cytoplasm] → H+ [cytoplasm] + ADP [cytoplasm] + Phosphate [cytoplasm] + Phosphatidylethanolamine (dihexadecanoyl, n-C16:0) [periplasm]. Phosphatidylethanolamine transport via ABC system (n-C16:0, periplasm), encoded by G_PWV38987__46__1 [PWV38987.1].
- ATP [cytoplasm] + H2O [cytoplasm] + Phosphatidylethanolamine (dihexadec-9enoyl, n-C16:1) [cytoplasm] → H+ [cytoplasm] + ADP [cytoplasm] + Phosphate [cytoplasm] + Phosphatidylethanolamine (dihexadec-9enoyl, n-C16:1) [periplasm]. Phosphatidylethanolamine transport via ABC system (n-C16:1, periplasm), encoded by G_PWV38987__46__1 [PWV38987.1].
- ATP [cytoplasm] + H2O [cytoplasm] + Phosphatidylglycerol (ditetradecanoyl, n-C14:0) [cytoplasm] → H+ [cytoplasm] + ADP [cytoplasm] + Phosphate [cytoplasm] + Phosphatidylglycerol (ditetradecanoyl, n-C14:0) [periplasm]. Phosphatidylglycerol transport via ABC system (n-C14:0, periplasm), encoded by G_PWV38987__46__1 [PWV38987.1].
- ATP [cytoplasm] + H2O [cytoplasm] + Phosphatidylglycerol (ditetradec-7-enoyl, n-C14:1) [cytoplasm] → H+ [cytoplasm] + Phosphatidylglycerol (ditetradec-7-enoyl, n-C14:1) [periplasm] + ADP [cytoplasm] + Phosphate [cytoplasm]. Phosphatidylglycerol transport via ABC system (n-C14:1, periplasm), encoded by G_PWV38987__46__1 [PWV38987.1].
- ATP [cytoplasm] + Phosphatidylglycerol (dioctadecanoyl, n-C18:0) [cytoplasm] + H2O [cytoplasm] → H+ [cytoplasm] + ADP [cytoplasm] + Phosphate [cytoplasm] + Phosphatidylglycerol (dioctadecanoyl, n-C18:0) [periplasm]. Phosphatidylglycerol transport via ABC system (n-C18:0, periplasm), encoded by G_PWV38987__46__1 [PWV38987.1].
- ATP [cytoplasm] + H2O [cytoplasm] + Phosphatidylglycerol (dioctadec-11-enoyl, n-C18:1) [cytoplasm] → H+ [cytoplasm] + ADP [cytoplasm] + Phosphate [cytoplasm] + Phosphatidylglycerol (dioctadec-11-enoyl, n-C18:1) [periplasm]. Phosphatidylglycerol transport via ABC system (n-C18:1, periplasm), encoded by G_PWV38987__46__1 [PWV38987.1].
- Phosphatidylglycerophosphate (ditetradec-7-enoyl, n-C14:1) [cytoplasm] + ATP [cytoplasm] + H2O [cytoplasm] → H+ [cytoplasm] + ADP [cytoplasm] + Phosphate [cytoplasm] + Phosphatidylglycerophosphate (ditetradec-7-enoyl, n-C14:1) [periplasm]. Phosphatidylglycerophosphate transport via ABC system (n-C14:1, periplasm), encoded by G_PWV38987__46__1 [PWV38987.1].
- ATP [cytoplasm] + Phosphatidylglycerophosphate (dihexadecanoyl, n-C16:0) [cytoplasm] + H2O [cytoplasm] → H+ [cytoplasm] + Phosphatidylglycerophosphate (dihexadecanoyl, n-C16:0) [periplasm] + ADP [cytoplasm] + Phosphate [cytoplasm]. Phosphatidylglycerophosphate transport via ABC system (n-C16:0, periplasm), encoded by G_PWV38987__46__1 [PWV38987.1].
- ATP [cytoplasm] + H2O [cytoplasm] + Phosphatidylglycerophosphate (dioctadecanoyl, n-C18:0) [cytoplasm] → H+ [cytoplasm] + ADP [cytoplasm] + Phosphate [cytoplasm] + Phosphatidylglycerophosphate (dioctadecanoyl, n-C18:0) [periplasm]. Phosphatidylglycerophosphate transport via ABC system (n-C18:0, periplasm), encoded by G_PWV43114__46__1 [PWV43114.1].
- 1,2-ditetradecanoyl-sn-glycerol 3-phosphate [cytoplasm] + ATP [cytoplasm] + H2O [cytoplasm] → H+ [cytoplasm] + ADP [cytoplasm] + Phosphate [cytoplasm] + 1,2-ditetradecanoyl-sn-glycerol 3-phosphate [periplasm]. Phosphatidate transport via ABC system (n-C14:0, periplasm), encoded by G_PWV38987__46__1 [PWV38987.1].
- Phosphatidylglycerol (didodecanoyl, n-C12:0) [cytoplasm] + ATP [cytoplasm] + H2O [cytoplasm] → H+ [cytoplasm] + ADP [cytoplasm] + Phosphate [cytoplasm] + Phosphatidylglycerol (didodecanoyl, n-C12:0) [periplasm]. Phosphatidylglycerol transport via ABC system (n-C12:0, periplasm), encoded by G_PWV38987__46__1 [PWV38987.1].
- ATP [cytoplasm] + H2O [cytoplasm] + Phosphatidylethanolamine (ditetradecanoyl, n-C14:0) [cytoplasm] → H+ [cytoplasm] + Phosphatidylethanolamine (ditetradecanoyl, n-C14:0) [periplasm] + ADP [cytoplasm] + Phosphate [cytoplasm]. Phosphatidylethanolamine transport via ABC system (n-C14:0, periplasm), encoded by G_PWV38987__46__1 [PWV38987.1].
- 1,2-ditetradec-7-enoyl-sn-glycerol 3-phosphate [cytoplasm] + ATP [cytoplasm] + H2O [cytoplasm] → H+ [cytoplasm] + ADP [cytoplasm] + Phosphate [cytoplasm] + 1,2-ditetradec-7-enoyl-sn-glycerol 3-phosphate [periplasm]. Phosphatidate transport via ABC system (n-C14:1, periplasm), encoded by G_PWV38987__46__1 [PWV38987.1].
- ATP [cytoplasm] + 1,2-dihexadec-9-enoyl-sn-glycerol 3-phosphate [cytoplasm] + H2O [cytoplasm] → H+ [cytoplasm] + ADP [cytoplasm] + Phosphate [cytoplasm] + 1,2-dihexadec-9-enoyl-sn-glycerol 3-phosphate [periplasm]. Phosphatidate transport via ABC system (n-C16:1, periplasm), encoded by G_PWV38987__46__1 [PWV38987.1].
- ATP [cytoplasm] + H2O [cytoplasm] + 1,2-dioctadecanoyl-sn-glycerol 3-phosphate [cytoplasm] → H+ [cytoplasm] + ADP [cytoplasm] + Phosphate [cytoplasm] + 1,2-dioctadecanoyl-sn-glycerol 3-phosphate [periplasm]. Phosphatidate transport via ABC system (n-C18:0, periplasm), encoded by G_PWV38987__46__1 [PWV38987.1].
- ATP [cytoplasm] + Phosphatidylethanolamine (didodecanoyl, n-C12:0) [cytoplasm] + H2O [cytoplasm] → H+ [cytoplasm] + Phosphatidylethanolamine (didodecanoyl, n-C12:0) [periplasm] + ADP [cytoplasm] + Phosphate [cytoplasm]. Phosphatidylethanolamine transport via ABC system (n-C12:0, periplasm), encoded by G_PWV38987__46__1 [PWV38987.1].
- ATP [cytoplasm] + H2O [cytoplasm] + Phosphatidylethanolamine (dioctadecanoyl, n-C18:0) [cytoplasm] → H+ [cytoplasm] + ADP [cytoplasm] + Phosphate [cytoplasm] + Phosphatidylethanolamine (dioctadecanoyl, n-C18:0) [periplasm]. Phosphatidylethanolamine transport via ABC system (n-C18:0, periplasm), encoded by G_PWV38987__46__1 [PWV38987.1].
- ATP [cytoplasm] + Phosphatidylethanolamine (dioctadec-11-enoyl, n-C18:1) [cytoplasm] + H2O [cytoplasm] → H+ [cytoplasm] + ADP [cytoplasm] + Phosphate [cytoplasm] + Phosphatidylethanolamine (dioctadec-11-enoyl, n-C18:1) [periplasm]. Phosphatidylethanolamine transport via ABC system (n-C18:1, periplasm), encoded by G_PWV38987__46__1 [PWV38987.1].
- Fused thiol:disulfide interchange protein (reduced) [cytoplasm] + Periplasmic disulfide isomerase/thiol-disulphide oxidase (oxidized) [periplasm] → Fused thiol:disulfide interchange protein (oxidized) [cytoplasm] + Periplasmic disulfide isomerase/thiol-disulphide oxidase (reduced) [periplasm]. Thiol:disulfide reductase (DsbG), encoded by G_PWV43188__46__1 [PWV43188.1] or G_PWV41202__46__1 [PWV41202.1].
- H+ [periplasm] + 5-Dehydro-D-gluconate [periplasm] ⇌ H+ [cytoplasm] + 5-Dehydro-D-gluconate [cytoplasm]. 5-Dehydro-D-gluconate transport via proton symport, reversible (periplasm), encoded by G_PWV42354__46__1 [PWV42354.1].
- Sodium [periplasm] + L-Alanine [periplasm] → L-Alanine [cytoplasm] + Sodium [cytoplasm]. L-alanine transport in via sodium symport (periplasm), no gene assigned.
- 2 H+ [periplasm] + D-Malate [periplasm] → 2 H+ [cytoplasm] + D-Malate [cytoplasm]. D-Malate transport via proton symport (2 H) (periplasm), encoded by G_PWV41536__46__1 [PWV41536.1].
- H+ [periplasm] + Fructoselysine [periplasm] → H+ [cytoplasm] + Fructoselysine [cytoplasm]. Fructoselysine transport via proton symport (periplasm), encoded by G_PWV39181__46__1 [PWV39181.1].
- H+ [periplasm] + Psicoselysine [periplasm] → H+ [cytoplasm] + Psicoselysine [cytoplasm]. Psicoselysine transport via proton symport (periplasm), encoded by G_PWV39181__46__1 [PWV39181.1].
- Methanol [periplasm] ⇌ Methanol [cytoplasm]. Methanol reversible transport via diffusion (periplasm), spontaneous (no gene).
- Ethanol [periplasm] ⇌ Ethanol [cytoplasm]. Ethanol reversible transport via diffusion (periplasm), spontaneous (no gene).
- Dimethyl sulfoxide [periplasm] ⇌ Dimethyl sulfoxide [cytoplasm]. Dimethyl sulfoxide transport via diffusion (periplasm), spontaneous (no gene).
- Pyridoxal [periplasm] → Pyridoxal [cytoplasm]. Pyridoxal import, no gene assigned.
- Sodium [periplasm] + 2,3-Dioxo-L-gulonate [periplasm] → 2,3-Dioxo-L-gulonate [cytoplasm] + Sodium [cytoplasm]. Na+/ 2,3-Dioxo-L-gulonate symport (periplasm), encoded by G_PWV41417__46__1 [PWV41417.1] and G_PWV41418__46__1 [PWV41418.1].
- L-Tryptophan [cytoplasm] → L-Tryptophan [periplasm]. L-tryptophan transport out (periplasm), encoded by G_PWV38331__46__1 [PWV38331.1].
- L-Tyrosine [cytoplasm] → L-Tyrosine [periplasm]. L-tyrosine transport out (periplasm), encoded by G_PWV38331__46__1 [PWV38331.1].
- L-Phenylalanine [cytoplasm] → L-Phenylalanine [periplasm]. L-phenylalanine transport out (periplasm), encoded by G_PWV38331__46__1 [PWV38331.1].
- Quinate [periplasm] ⇌ Quinate [cytoplasm]. Quinate transport (periplasm), no gene assigned.
- L Cystine [cytoplasm] → L Cystine [periplasm]. Cystine efflux transport, encoded by G_PWV41778__46__1 [PWV41778.1].
- H+ [periplasm] + 4-Hydroxybenzoate [cytoplasm] → H+ [cytoplasm] + 4-Hydroxybenzoate [periplasm]. 4-hydroxybenzoate transport out via antiporter, encoded by G_PWV39248__46__1 [PWV39248.1].
- H+ [periplasm] + L-Isoleucine [periplasm] → H+ [cytoplasm] + L-Isoleucine [cytoplasm]. L-isoleucine reversible transport via proton symport (periplasm), no gene assigned.
- H+ [periplasm] + 1-O-methyl-Beta-D-glucuronate [periplasm] → 1-O-methyl-Beta-D-glucuronate [cytoplasm] + H+ [cytoplasm]. 1-O-methyl-Beta-D-glucuronate transport via proton symport (periplasm), no gene assigned.
- Cu+ [cytoplasm] → Cu+ [periplasm]. Copper transport out via permease (no H+), encoded by G_PWV40525__46__1 [PWV40525.1] or G_PWV38737__46__1 [PWV38737.1] or G_PWV42363__46__1 [PWV42363.1] or G_PWV38737__46__1 [PWV38737.1] or G_PWV38637__46__1 [PWV38637.1] or G_PWV42242__46__1 [PWV42242.1] or G_PWV42242__46__1 [PWV42242.1].
- H+ [periplasm] + Urate [periplasm] → H+ [cytoplasm] + Urate [cytoplasm]. Uric acid transporter, encoded by G_PWV40767__46__1 [PWV40767.1] or G_PWV38146__46__1 [PWV38146.1].
- L-Valine [periplasm] + H+ [periplasm] → H+ [cytoplasm] + L-Valine [cytoplasm]. L-valine reversible transport via proton symport (periplasm), no gene assigned.
- (S)-Propane-1,2-diol [periplasm] ⇌ (S)-Propane-1,2-diol [cytoplasm]. (S)-Propane-1,2-diol facilitated transport (periplasm), no gene assigned.
- Fumarate [periplasm] + 3 H+ [periplasm] → 3 H+ [cytoplasm] + Fumarate [cytoplasm]. Fumarate transport via proton symport (3 H) (periplasm), no gene assigned.
- 2-tetradec-7-enoyl-sn-glycerol 3-phosphate [periplasm] → 2-tetradec-7-enoyl-sn-glycerol 3-phosphate [cytoplasm]. 2-Acyl-sn-glycero-3-phosphatidate (n-C14:1) transporter via facilitated diffusion (periplasm), encoded by G_PWV41861__46__1 [PWV41861.1].
- 2-octadecanoyl-sn-glycerol 3-phosphate [periplasm] → 2-octadecanoyl-sn-glycerol 3-phosphate [cytoplasm]. 2-Acyl-sn-glycero-3-phosphatidate (n-C18:0) transporter via facilitated diffusion (periplasm), encoded by G_PWV41861__46__1 [PWV41861.1].
- 2-hexadecanoyl-sn-glycerol 3-phosphate [periplasm] → 2-hexadecanoyl-sn-glycerol 3-phosphate [cytoplasm]. 2-Acyl-sn-glycero-3-phosphatidate (n-C16:0) transporter via facilitated diffusion (periplasm), encoded by G_PWV41861__46__1 [PWV41861.1].
- 2-tetradecanoyl-sn-glycerol 3-phosphate [periplasm] → 2-tetradecanoyl-sn-glycerol 3-phosphate [cytoplasm]. 2-Acyl-sn-glycero-3-phosphatidate (n-C14:0) transporter via facilitated diffusion (periplasm), encoded by G_PWV41861__46__1 [PWV41861.1].
- 2-Acyl-sn-glycero-3-phosphoethanolamine (n-C18:1) [periplasm] → 2-Acyl-sn-glycero-3-phosphoethanolamine (n-C18:1) [cytoplasm]. 2-Acyl-sn-glycero-3-phosphoethanolamine (n-C18:1) transporter via facilitated diffusion (periplasm), encoded by G_PWV41861__46__1 [PWV41861.1].
- 2-Acyl-sn-glycero-3-phosphoglycerol (n-C12:0) [periplasm] → 2-Acyl-sn-glycero-3-phosphoglycerol (n-C12:0) [cytoplasm]. 2-Acyl-sn-glycero-3-phosphoglycerol (n-C12:0) transporter via facilitated diffusion (periplasm), encoded by G_PWV41861__46__1 [PWV41861.1].
- 2-octadec-11-enoyl-sn-glycerol 3-phosphate [periplasm] → 2-octadec-11-enoyl-sn-glycerol 3-phosphate [cytoplasm]. 2-Acyl-sn-glycero-3-phosphatidate (n-C18:1) transporter via facilitated diffusion (periplasm), encoded by G_PWV41861__46__1 [PWV41861.1].